Cardiolipin Biosynthesis CL(18:2(9Z,12Z)/20:4(5Z,8Z,11Z,14Z)/20:2(11Z,14Z)/18:2(9Z,12Z)) (SMP0218223)

Organism: Homo sapiens
Category: Metabolic

Summary
Cardiolipin (CL) is an important component of the inner mitochondrial membrane where it constitutes about 20% of the total lipid composition. It is essential for the optimal function of numerous enzymes that are involved in mitochondrial energy metabolism (Wikipedia). Cardiolipin biosynthesis occurs mainly in the mitochondria, but there also exists an alternative synthesis route for CDP-diacylglycerol that takes place in the endoplasmic reticulum. This second route may supplement this pathway. All membrane-localized enzymes are coloured dark green in the image. First, dihydroxyacetone phosphate (or glycerone phosphate) from glycolysis is used by the cytosolic enzyme glycerol-3-phosphate dehydrogenase [NAD(+)] to synthesize sn-glycerol 3-phosphate. Second, the mitochondrial outer membrane enzyme glycerol-3-phosphate acyltransferase esterifies an acyl-group to the sn-1 position of sn-glycerol 3-phosphate to form 1-acyl-sn-glycerol 3-phosphate (lysophosphatidic acid or LPA). Third, the enzyme 1-acyl-sn-glycerol-3-phosphate acyltransferase converts LPA into phosphatidic acid (PA or 1,2-diacyl-sn-glycerol 3-phosphate) by esterifying an acyl-group to the sn-2 position of the glycerol backbone. PA is then transferred to the inner mitochondrial membrane to continue cardiolipin synthesis. Fourth, magnesium-dependent phosphatidate cytidylyltransferase catalyzes the conversion of PA into CDP-diacylglycerol. Fifth, CDP-diacylglycerol--glycerol-3-phosphate 3-phosphatidyltransferase synthesizes phosphatidylglycerophosphate (PGP). Sixth, phosphatidylglycerophosphatase and protein-tyrosine phosphatase dephosphorylates PGP to form phosphatidylglycerol (PG). Last, cardiolipin synthase catalyzes the synthesis of cardiolipin by transferring a phosphatidyl group from a second CDP-diacylglycerol to PG. It requires a divalent metal cation cofactor.

References
PMID 16678169, PMID 21173190, PMID 22409430, PMID 16460752, PMID 24549054, PMID 7772607, PMID 14702039, PMID 17974005